Butanoate metabolism in Bacteroides helcogenes (strain ATCC 35417 / DSM 20613 / JCM 6297 / P 36-108)
Subsystem of Path2Models BMID000000141654, a genome-scale metabolic model of Bacteroides helcogenes (strain ATCC 35417 / DSM 20613 / JCM 6297 / P 36-108). It holds 10 reactions and 17 genes.
The model assigns no subsystems; reactions are grouped by the KEGG pathway of their KEGG reaction, so a group may be only a fragment of its pathway. Arrows are two-way because the pipeline did not curate directions.

reaction | equation | compartment | EC | gene rule | PMID
MNXR6040_i: ATP:butanoate 1-phosphotransferase | ATP + butyrate <=> butanoyl phosphate(2-) + ADP | intracellular | 2.7.2.7 | Bache_0982 or MetaCyc_GHID_1006_MONOMER | -
MNXR5821_i: butanoyl-CoA:phosphate butanoyltransferase | CoA + butanoyl phosphate(2-) <=> butanoyl-CoA + phosphate | intracellular | 2.3.1.19 | MetaCyc_GHID_1005_MONOMER | -
MNXR6304_i: butanal:NADP+ oxidoreductase (CoA-acylating) | H(+) + butanoyl-CoA + NADPH <=> butanal + CoA + NADP(+) | intracellular | 1.2.1.10, 1.2.1.57 | - | -
MNXR5472_i: R03545 | H(+) + butanal + NADPH <=> butan-1-ol + NADP(+) | intracellular | 1.1.1.- | - | -
MNXR35686_i: Succinate:ubiquinone oxidoreductase | succinate(2-) + Ubiquinone <=> Ubiquinol + fumarate(2-) | intracellular | 1.3.5.1 | Bache_0805 or Bache_0806 or Bache_0807 | -
MNXR8533_i: Glutaconyl-1-CoA carboxy-lyase | H(+) + trans-glutaconyl-CoA <=> CO(2) + crotonoyl-CoA(4-) | intracellular | 1.3.8.6, 4.1.1.70 | MetaCyc_GHID_1725_MONOMER | -
MNXR1863_i: (S)-3-Hydroxybutanoyl-CoA hydro-lyase | H2O + crotonoyl-CoA(4-) <=> (S)-3-hydroxybutanoyl-CoA(4-) | intracellular | 4.2.1.-, 4.2.1.116, 4.2.1.17, 4.2.1.55 | MetaCyc_GHID_3040_MONOMER | -
MNXR392_i: pyruvate:pyruvate acetaldehydetransferase (decarboxylating) | H(+) + 2 pyruvate <=> CO(2) + 2-acetyllactate | intracellular | 2.2.1.6, 4.1.3.18 | Bache_3321 or Bache_3322 or MetaCyc_GHID_3403_MONOMER or MetaCyc_GHID_3404_MONOMER | -
MNXR56605_i: pyruvate:ferredoxin 2-oxidoreductase (CoA-acetylating) | H(+) + CO(2) + reduced ferredoxin + acetyl-CoA(4-) <=> CoA + oxidized ferredoxin + pyruvate | intracellular | 1.2.7.-, 1.2.7.1 | Bache_0734 or Bache_1806 or Bache_3115 or MetaCyc_GHID_3190_MONOMER | -
MNXR4175_i: Acetyl-CoA:formate C-acetyltransferase | CoA + pyruvate <=> acetyl-CoA(4-) + formate | intracellular | 1.97.1.4, 2.3.1.54 | Bache_1806 or Bache_0734 or MetaCyc_GHID_1851_MONOMER | -

Genes: Bache_3321, Bache_3322, MetaCyc_GHID_3403_MONOMER, MetaCyc_GHID_3404_MONOMER, Bache_1806, Bache_0734, MetaCyc_GHID_1851_MONOMER, Bache_0982, MetaCyc_GHID_1006_MONOMER, Bache_3115, MetaCyc_GHID_3190_MONOMER, Bache_0805, Bache_0806, Bache_0807, MetaCyc_GHID_1725_MONOMER, MetaCyc_GHID_3040_MONOMER, MetaCyc_GHID_1005_MONOMER